Steroid metabolism in Salmonella enterica subsp enterica serovar Heidelberg str 41565
Subsystem of AGORA2 Salmonella enterica subsp enterica serovar Heidelberg str 41565, a genome-scale metabolic model of Salmonella enterica subsp enterica serovar Heidelberg str 41565, version 2.01. It holds 4 reactions and 5 genes.

1. 3alpha,7alpha,24-trihydroxy-5beta-cholestanoyl-CoA oxidoreductase (NAD)
   25(S)-trihydroxycoprostanoyl-CoA + NAD+ <=> 3a,7a-Dihydroxy-5b-24-oxocholestanoyl-CoA + H+ + NADH  (cytosol)
   Genes: SEEH1565_RS31300

2. cholesterol ester acylhydrolase
   H2O + cholesterol ester <=> R total 2 position + cholesterol + H+  (cytosol)
   Genes: WP_000210995.1

3. 11-Deoxycorticosterone ketol-isomerase
   11-deoxycorticosterone <=> 20-Hydroxy-3-oxopregn-4-en-21-al  (cytosol)
   Genes: SEEH1565_RS45695 or WP_000724183.1

4. Steryl-Sulfatase, EC 3.1.6.2
   3beta-hydroxyandrost-5-en-17-one 3-sulfate(1-) + H2O => 3beta-hydroxyandrost-5-en-17-one + H+ + sulfate  (cytosol)
   Genes: SEEH1565_RS37285

Genes: SEEH1565_RS31300, WP_000210995.1, SEEH1565_RS45695, WP_000724183.1, SEEH1565_RS37285